GCA_900537995.1 (dienerlab/2026_strain_course): L-lysine degradation X
Organism: an organism or community that the file does not name
4 reactions and 2 genes.

reaction | equation | compartment | EC | gene rule | PMID
3-aminopropanal:NAD+ oxidoreductase | 2 H+ + NADH + beta-Alanine <-> H2O + NAD + 3-Aminopropanal | cytosol | 1.2.1.3 | LR027880_1_784 | -
putrescine:2-oxoglutarate aminotransferase | 2-Oxoglutarate + Putrescine -> L-Glutamate + 4-Aminobutanal | cytosol | 2.6.1.82 | LR027880_1_2772 | -
4-aminobutanal:NAD+ 1-oxidoreductase | H2O + NAD + 4-Aminobutanal -> 2 H+ + NADH + GABA | cytosol | 1.2.1.3 | LR027880_1_784 | -
rxn05118 | 4-Aminobutanal <-> H2O + 1-Pyrroline | cytosol | 2.6.1.82 | LR027880_1_2772 | -

Genes: LR027880_1_784, LR027880_1_2772